One subsystem of 411485.10 (emmamglass/ProbioticsAndWomensHealth), a genome-scale metabolic model of Faecalibacterium prausnitzii M21/2: 3 reactions and 3 genes.
The model file names no subsystems; reactions are grouped by the subsystem or pathway that their identifiers have in BiGG, VMH, KEGG or MetaCyc, so a group may be only a fragment of its pathway.
The model names genes by KEGG entries, such as kki:KKKWG1_0732. These are probably homologs, not this organism's own genes.

reaction | equation | compartment | EC | gene rule | PMID
CTP:3-deoxy-D-manno-octulosonate cytidylyltransferase | KDO + CTP → CMP-KDO + PPi + H+ | cytosol | 2.7.7.38 | kki:KKKWG1_0732 | -
Endotoxin Synthesis (myristoyl transferase) | kdo2-lipid a + ACP ⇌ Lauroyl-KDO2-lipid IV(A) + Myristoyl-ACP | cytosol | 2.3.1.- | btrh:F543_17070 | -
Udp-2,3-Bis(3-Hydroxytetradecanoyl)Glucosamine:2,3-Bis-(3-Hydroxytetradecanoyl)-Alpha-D-Glucosaminyl-1-Phosphate 2,3-Bis(3-Hydroxytetradecanoyl)-Glucosaminyltransferase | UDP-2,3-bis(3-hydroxytetradecanoyl)glucosamine + Lipid X ⇌ Lipid A disaccharide + UDP | cytosol | 2.4.1.182 | bacc:BRDCF_p905 | -

Subsystem: Lipopolysaccharide biosynthesis